AAA028N15 (celawson87/reverseEcology): Pyruvate metabolism
Organism: an organism or community that the file does not name
3 reactions and 3 genes.
The model file names no subsystems; reactions are grouped by the subsystem or pathway that their identifiers have in BiGG, VMH, KEGG or MetaCyc, so a group may be only a fragment of its pathway.

reaction | equation | compartment | EC | gene rule | PMID
(S)-Malate:NADP+ oxidoreductase(oxaloacetate-decarboxylating) | NADP + L-Malate -> NADPH + CO2 + Pyruvate | cytosol | 1.1.1.40 | AAA028N15_CDS_401 | -
(S)-Lactate:ferricytochrome-c 2-oxidoreductase | 2 Cytochrome c3+ + L-Lactate <-> Pyruvate + 2 H+ + 2 Cytochrome c2+ | cytosol | 1.1.2.3 | AAA028N15_CDS_326 | -
Orthophosphate:oxaloacetate carboxyl-lyase (phosphorylating) | Phosphate + Oxaloacetate + 2 H+ <-> H2O + CO2 + Phosphoenolpyruvate | cytosol | 4.1.1.31 | AAA028N15_CDS_50 | -